Organism: Homo sapiens
Category: Metabolic

Reactions:
1. NADH + Dihydroxyacetone phosphate + Hydrogen Ion => NAD + Glycerol 3-phosphate; catalyst: Glycerol-3-phosphate dehydrogenase [NAD(+)], cytoplasmic (GPD1)
2. Palmityl-CoA + Glycerol 3-phosphate => Coenzyme A + LPA(16:0/0:0); catalyst: Glycerol-3-phosphate acyltransferase 1, mitochondrial (GPAM)
3. Palmityl-CoA + LPA(16:0/0:0) => Coenzyme A + PA(16:0/16:0); catalyst: 1-acyl-sn-glycerol-3-phosphate acyltransferase alpha (AGPAT1)
4. Water + PA(16:0/16:0) => DG(16:0/16:0/0:0) + Phosphate; catalyst: Phosphatidate phosphatase LPIN1 (LPIN1)
5. Eicosanoyl-CoA + DG(16:0/16:0/0:0) => Coenzyme A + TG(16:0/16:0/20:0)[iso3]; catalyst: Diacylglycerol O-acyltransferase 1 (DGAT1)

Linked pathways:
Glycolysis via Dihydroxyacetone phosphate

Proteins:
Glycerol-3-phosphate acyltransferase 1, mitochondrial (GPAM, Q9HCL2); Glycerol-3-phosphate dehydrogenase [NAD(+)], cytoplasmic (GPD1, P21695); 1-acyl-sn-glycerol-3-phosphate acyltransferase alpha (AGPAT1, Q99943); Diacylglycerol O-acyltransferase 1 (DGAT1, O75907); Phosphatidate phosphatase LPIN1 (LPIN1, Q14693)

Metabolites:
Coenzyme A; DG(16:0/16:0/0:0); Dihydroxyacetone phosphate; Eicosanoyl-CoA; Glycerol 3-phosphate; Hydrogen Ion; LPA(16:0/0:0); NAD; NADH; PA(16:0/16:0); Palmityl-CoA; Phosphate; TG(16:0/16:0/20:0)[iso3]; Water

Description:
A triglyceride (TG, triacylglycerol, TAG, or triacylglyceride) is an ester derived from glycerol and three fatty acids. Triglycerides are the main constituents of body fat in humans and other animals, as well as vegetable fat. They are also present in the blood to enable the bidirectional transference of adipose fat and blood glucose from the liver, and are a major component of human skin oils. (Wikipedia) De novo biosynthesis of triglycerides is also known as the phosphatidic acid pathway, and it is mainly associated with the liver and adipose tissue. All membrane-localized enzymes are coloured dark green in the image. First, dihydroxyacetone phosphate (or glycerone phosphate) from glycolysis is used by the cytosolic enzyme glycerol-3-phosphate dehydrogenase [NAD(+)] to synthesize sn-glycerol 3-phosphate. Second, the mitochondrial outer membrane enzyme glycerol-3-phosphate acyltransferase esterifies an acyl-group to the sn-1 position of sn-glycerol 3-phosphate to form 1-acyl-sn-glycerol 3-phosphate (lysophosphatidic acid or LPA). The next three steps are localized to the endoplasmic reticulum membrane. The enzyme 1-acyl-sn-glycerol-3-phosphate acyltransferase converts LPA into phosphatidic acid (1,2-diacyl-sn-glycerol 3-phosphate) by esterifying an acyl-group to the sn-2 position of the glycerol backbone. Next, magnesium-dependent phosphatidate phosphatase catalyzes the conversion of phosphatidic acid into diacylglycerol. Last, the enzyme diacylglycerol O-acyltransferase synthesizes triacylglycerol from diacylglycerol and a fatty acyl-CoA.

References:
PMID 18238778, PMID 21873652, PMID 16214399, PMID 8944226, PMID 24549054, PMID 7772607, PMID 14702039, PMID 17974005

Pathway: De Novo Triacylglycerol Biosynthesis TG(16:0/16:0/20:0) (SMP0015903, PW016778)